# Cardiolipin Biosynthesis CL(16:0/20:4(5Z,8Z,11Z,14Z)/16:0/20:3(11Z,14Z,17Z)) (SMP0281734)

Organism: Mus musculus
Category: Metabolite Pathway / Metabolic

## Reactions among these elements
1. Dihydroxyacetone phosphate + NADH => Glycerol 3-phosphate + NAD; catalysed by Glycerol-3-phosphate dehydrogenase [NAD(+)], cytoplasmic (Gpd1)
2. LysoPA(16:0/0:0) + Arachidonyl-CoA => PA(16:0/20:4(5Z,8Z,11Z,14Z)) + Coenzyme A; catalysed by 1-Acyl-sn-glycerol-3-phosphate acyltransferase epsilon (Agpat5)
3. Cytidine triphosphate + PA(16:0/20:4(5Z,8Z,11Z,14Z)) => Pyrophosphate + CDP-DG(16:0/20:4(5Z,8Z,11Z,14Z)); catalysed by Phosphatidate cytidylyltransferase 2 (Cds2)
4. CDP-DG(16:0/20:4(5Z,8Z,11Z,14Z)) + Glycerol 3-phosphate => PGP(16:0/20:4(5Z,8Z,11Z,14Z)) + Cytidine monophosphate; catalysed by CDP-diacylglycerol--glycerol-3-phosphate 3-phosphatidyltransferase, mitochondrial (Pgs1)

## Proteins
Glycerol-3-phosphate dehydrogenase [NAD(+)], cytoplasmic (Gpd1, P13707); Glycerol-3-phosphate dehydrogenase [NAD(+)], cytoplasmic (Gpd1, Q5DTS5); 1-Acyl-sn-glycerol-3-phosphate acyltransferase epsilon (Agpat5, Q9D1E8); 1-acyl-sn-glycerol-3-phosphate acyltransferase epsilon (Agpat5, Q8CGN6); Phosphatidate cytidylyltransferase 2 (Cds2, Q99L43); Phosphatidate cytidylyltransferase 2 (Cds2, Q6NSU1); CDP-diacylglycerol--glycerol-3-phosphate 3-phosphatidyltransferase, mitochondrial (Pgs1, Q8BHF7); CDP-diacylglycerol--glycerol-3-phosphate 3-phosphatidyltransferase, mitochondrial (Pgs1, Q8R4R7); Phosphatidylglycerophosphatase and protein-tyrosine phosphatase 1 (Ptpmt1, Q66GT5); Phosphatidylglycerophosphatase and protein-tyrosine phosphatase 1 (Ptpmt1, Q9D622); Glycerol-3-phosphate acyltransferase; Cardiolipin synthase

## Genes in the diagram
Gpam, Crls1

## Metabolites
Arachidonyl-CoA; CDP-DG(16:0/20:4(5Z,8Z,11Z,14Z)); Coenzyme A; Cytidine monophosphate; Cytidine triphosphate; Dihydroxyacetone phosphate; Glycerol 3-phosphate; Hydrogen Ion; LysoPA(16:0/0:0); NAD; NADH; PA(16:0/20:4(5Z,8Z,11Z,14Z)); PG(16:0/16:0); PGP(16:0/20:4(5Z,8Z,11Z,14Z)); Phosphate; Pyrophosphate; Water

## Description
Cardiolipin (CL) is an important component of the inner mitochondrial membrane where it constitutes about 20% of the total lipid composition. It is essential for the optimal function of numerous enzymes that are involved in mitochondrial energy metabolism (Wikipedia). Cardiolipin biosynthesis occurs mainly in the mitochondria, but there also exists an alternative synthesis route for CDP-diacylglycerol that takes place in the endoplasmic reticulum. This second route may supplement this pathway. All membrane-localized enzymes are coloured dark green in the image. First, dihydroxyacetone phosphate (or glycerone phosphate) from glycolysis is used by the cytosolic enzyme glycerol-3-phosphate dehydrogenase [NAD(+)] to synthesize sn-glycerol 3-phosphate. Second, the mitochondrial outer membrane enzyme glycerol-3-phosphate acyltransferase esterifies an acyl-group to the sn-1 position of sn-glycerol 3-phosphate to form 1-acyl-sn-glycerol 3-phosphate (lysophosphatidic acid or LPA). Third, the enzyme 1-acyl-sn-glycerol-3-phosphate acyltransferase converts LPA into phosphatidic acid (PA or 1,2-diacyl-sn-glycerol 3-phosphate) by esterifying an acyl-group to the sn-2 position of the glycerol backbone. PA is then transferred to the inner mitochondrial membrane to continue cardiolipin synthesis. Fourth, magnesium-dependent phosphatidate cytidylyltransferase catalyzes the conversion of PA into CDP-diacylglycerol. Fifth, CDP-diacylglycerol--glycerol-3-phosphate 3-phosphatidyltransferase synthesizes phosphatidylglycerophosphate (PGP). Sixth, phosphatidylglycerophosphatase and protein-tyrosine phosphatase dephosphorylates PGP to form phosphatidylglycerol (PG). Last, cardiolipin synthase catalyzes the synthesis of cardiolipin by transferring a phosphatidyl group from a second CDP-diacylglycerol to PG. It requires a divalent metal cation cofactor.

## References
PMID 3027100, PMID 3755721, PMID 3015943, PMID 1721057, PMID 16682971, PMID 16141072